Xenobiotic tolerance in an organism or community that the file does not name
Subsystem of SRR9274620.asm1 (Gibbons-Lab/2021_microbiome_course_data), a genome-scale metabolic model of an organism or community that the file does not name. It holds 10 reactions and 1 gene.
The model file names no subsystems; reactions are grouped by the subsystem or pathway that their identifiers have in BiGG, VMH, KEGG or MetaCyc, so a group may be only a fragment of its pathway.

reaction | equation | compartment | EC | gene rule | PMID
TNTR1: TNT nitroreductase 4 Hydroxylamino 2 6 dinitrotoluene | H+ + 2 NADPH + 2 4 6 Trinitrotoluene -> 4 Hydroxylamino 2 6 dinitrotoluene + H2O + 2 NADP+ | cytosol | - | k141_9_11 | -
TNTHAC1: 2 4 6 dinitrotoluene meisenheimer dihydrideTNT derived hydroxylamines condensation | 4 Hydroxylamino 2 6 dinitrotoluene + 2 4 6 trinitrotoluene Meisenheimer dihydride complex -> N N bis 3 5 dinitrotolyl amine + H2O + Nitrite | cytosol | - | none (spontaneous) | -
DNTAep: N N bis 3 5 dinitrotolyl  amine extrusion pump | N N bis 3 5 dinitrotolyl amine [cytosol] + H+ [periplasm] -> N N bis 3 5 dinitrotolyl amine [extracellular space] + H+ [cytosol] | several | - | - | -
TNTR1x: TNT nitroreductase 4 Hydroxylamino 2 6 dinitrotoluene | H+ + 2 NADH + 2 4 6 Trinitrotoluene -> 4 Hydroxylamino 2 6 dinitrotoluene + H2O + 2 NAD+ | cytosol | - | k141_9_11 | -
TNTR2: TNT nitroreductase 2 Hydroxylamino 4 6 dinitrotoluene | H+ + 2 NADPH + 2 4 6 Trinitrotoluene -> 2 Hydroxylamino 4 6 dinitrotoluene + H2O + 2 NADP+ | cytosol | - | k141_9_11 | -
TNTHAC2: 2 4 6 dinitrotoluene meisenheimer dihydrideTNT derived hydroxylamines condensation | 2 Hydroxylamino 4 6 dinitrotoluene + 2 4 6 trinitrotoluene Meisenheimer dihydride complex -> N 2 methyl 3 5 dinitrophenyl 4 methyl 3 5 dinitroaniline + H2O + Nitrite | cytosol | - | none (spontaneous) | -
MDNTHAep: N  2 methyl 3 5 dinitrophenyl  4 methyl 3 5 dinitroaniline extrusion pump | N 2 methyl 3 5 dinitrophenyl 4 methyl 3 5 dinitroaniline [cytosol] + H+ [periplasm] -> N 2 methyl 3 5 dinitrophenyl 4 methyl 3 5 dinitroaniline [extracellular space] + H+ [cytosol] | several | - | - | -
TNTR2x: TNT nitroreductase 2 Hydroxylamino 4 6 dinitrotoluene | H+ + 2 NADH + 2 4 6 Trinitrotoluene -> 2 Hydroxylamino 4 6 dinitrotoluene + H2O + 2 NAD+ | cytosol | - | k141_9_11 | -
TNTR3: TNT nitroreductase Meisenheimer monohydride complex forming | H+ + NADPH + 2 2 4 6 Trinitrotoluene -> NADP+ + 2 2 4 6 Trinitrotoluene Meisenheimer monohydride complex | cytosol | - | k141_9_11 | -
TNTR4: TNT nitroreductase Meisenheimer dihydride complex forming | H+ + NADPH + 2 2 4 6 Trinitrotoluene Meisenheimer monohydride complex -> NADP+ + 2 2 4 6 trinitrotoluene Meisenheimer dihydride complex | cytosol | - | k141_9_11 | -